# Metabolic pathways - Obesumbacterium proteus (part 1 of 10)
KEGG pathway opo01100
Organism: Obesumbacterium proteus (Prokaryotes > Bacteria > Enterobacteria > Obesumbacterium)
Genes are placed on KEGG's reference pathway by orthology. The organism may not use every step.
Class: Pathway map

Fatty acid biosynthesis, elongation (module M00083, complete in this genome)
1) Acetyl-[acyl-carrier protein] + Malonyl-[acyl-carrier protein] <=> Acetoacetyl-[acp]. Acetyl-[acyl-carrier protein] + Malonyl-[acyl-carrier protein] <=> Acetoacetyl-[acp] + CO2 + Acyl-carrier protein (R04355, EC 2.3.1.179, 2.3.1.41). Catalysed by 3-oxoacyl-[acyl-carrier-protein] synthase I: DSM2777_18325; 3-oxoacyl-[acyl-carrier-protein] synthase II: DSM2777_11540, DSM2777_14735.
2) Acetoacetyl-[acp] <=> (3R)-3-Hydroxybutanoyl-[acyl-carrier protein]. (3R)-3-Hydroxybutanoyl-[acyl-carrier protein] + NADP+ <=> Acetoacetyl-[acp] + NADPH + H+ (R04533, EC 1.1.1.100). Catalysed by 3-oxoacyl-[acyl-carrier protein] reductase: DSM2777_10675, DSM2777_11555, fabG (DSM2777_14725).
3) (3R)-3-Hydroxybutanoyl-[acyl-carrier protein] <=> But-2-enoyl-[acyl-carrier protein]. (3R)-3-Hydroxybutanoyl-[acyl-carrier protein] <=> But-2-enoyl-[acyl-carrier protein] + H2O (R04428, EC 4.2.1.59). Catalysed by 3-hydroxyacyl-[acyl-carrier protein] dehydratase / trans-2-decenoyl-[acyl-carrier protein] isomerase: DSM2777_13750; 3-hydroxyacyl-[acyl-carrier-protein] dehydratase: DSM2777_07830.
4) But-2-enoyl-[acyl-carrier protein] <=> Butyryl-[acp]. Butyryl-[acp] + NAD+ <=> But-2-enoyl-[acyl-carrier protein] + NADH + H+ (R04429, EC 1.3.1.9). Catalysed by enoyl-[acyl-carrier protein] reductase I: DSM2777_17215. Alternatively: Butyryl-[acp] + NADP+ <=> But-2-enoyl-[acyl-carrier protein] + NADPH + H+ (R04430, EC 1.3.1.10). Catalysed by enoyl-[acyl-carrier protein] reductase I: DSM2777_17215.
5) Butyryl-[acp] + Malonyl-[acyl-carrier protein] <=> 3-Oxohexanoyl-[acp]. Butyryl-[acp] + Malonyl-[acyl-carrier protein] <=> 3-Oxohexanoyl-[acp] + CO2 + Acyl-carrier protein (R04952, EC 2.3.1.179, 2.3.1.41). Catalysed by 3-oxoacyl-[acyl-carrier-protein] synthase I: DSM2777_18325; 3-oxoacyl-[acyl-carrier-protein] synthase II: DSM2777_11540, DSM2777_14735.
6) 3-Oxohexanoyl-[acp] <=> (3R)-3-Hydroxyhexanoyl-[acyl-carrier protein]. (3R)-3-Hydroxyhexanoyl-[acyl-carrier protein] + NADP+ <=> 3-Oxohexanoyl-[acp] + NADPH + H+ (R04953, EC 1.1.1.100). Catalysed by 3-oxoacyl-[acyl-carrier protein] reductase: DSM2777_10675, DSM2777_11555, fabG.
7) (3R)-3-Hydroxyhexanoyl-[acyl-carrier protein] <=> trans-Hex-2-enoyl-[acp]. (3R)-3-Hydroxyhexanoyl-[acyl-carrier protein] <=> trans-Hex-2-enoyl-[acp] + H2O (R04954, EC 4.2.1.59). Catalysed by 3-hydroxyacyl-[acyl-carrier protein] dehydratase / trans-2-decenoyl-[acyl-carrier protein] isomerase: DSM2777_13750; 3-hydroxyacyl-[acyl-carrier-protein] dehydratase: DSM2777_07830.
8) trans-Hex-2-enoyl-[acp] <=> Hexanoyl-[acp]. Hexanoyl-[acp] + NAD+ <=> trans-Hex-2-enoyl-[acp] + NADH + H+ (R04955, EC 1.3.1.9). Catalysed by enoyl-[acyl-carrier protein] reductase I: DSM2777_17215. Alternatively: Hexanoyl-[acp] + NADP+ <=> trans-Hex-2-enoyl-[acp] + NADPH + H+ (R04956, EC 1.3.1.10). Catalysed by enoyl-[acyl-carrier protein] reductase I: DSM2777_17215.
9) Hexanoyl-[acp] + Malonyl-[acyl-carrier protein] <=> 3-Oxooctanoyl-[acp]. Hexanoyl-[acp] + Malonyl-[acyl-carrier protein] <=> 3-Oxooctanoyl-[acp] + CO2 + Acyl-carrier protein (R04957, EC 2.3.1.179, 2.3.1.41). Catalysed by 3-oxoacyl-[acyl-carrier-protein] synthase I: DSM2777_18325; 3-oxoacyl-[acyl-carrier-protein] synthase II: DSM2777_11540, DSM2777_14735.
10) 3-Oxooctanoyl-[acp] <=> (3R)-3-Hydroxyoctanoyl-[acyl-carrier protein]. (3R)-3-Hydroxyoctanoyl-[acyl-carrier protein] + NADP+ <=> 3-Oxooctanoyl-[acp] + NADPH + H+ (R04536, EC 1.1.1.100). Catalysed by 3-oxoacyl-[acyl-carrier protein] reductase: DSM2777_10675, DSM2777_11555, fabG.
11) (3R)-3-Hydroxyoctanoyl-[acyl-carrier protein] <=> trans-Oct-2-enoyl-[acp]. (3R)-3-Hydroxyoctanoyl-[acyl-carrier protein] <=> trans-Oct-2-enoyl-[acp] + H2O (R04537, EC 4.2.1.59). Catalysed by 3-hydroxyacyl-[acyl-carrier protein] dehydratase / trans-2-decenoyl-[acyl-carrier protein] isomerase: DSM2777_13750; 3-hydroxyacyl-[acyl-carrier-protein] dehydratase: DSM2777_07830.
12) trans-Oct-2-enoyl-[acp] <=> Octanoyl-[acp]. Octanoyl-[acp] + NAD+ <=> trans-Oct-2-enoyl-[acp] + NADH + H+ (R04958, EC 1.3.1.9). Catalysed by enoyl-[acyl-carrier protein] reductase I: DSM2777_17215. Alternatively: Octanoyl-[acp] + NADP+ <=> trans-Oct-2-enoyl-[acp] + NADPH + H+ (R04959, EC 1.3.1.10). Catalysed by enoyl-[acyl-carrier protein] reductase I: DSM2777_17215.
13) Octanoyl-[acp] + Malonyl-[acyl-carrier protein] <=> 3-Oxodecanoyl-[acp]. Octanoyl-[acp] + Malonyl-[acyl-carrier protein] <=> 3-Oxodecanoyl-[acp] + CO2 + Acyl-carrier protein (R04960, EC 2.3.1.179, 2.3.1.41). Catalysed by 3-oxoacyl-[acyl-carrier-protein] synthase I: DSM2777_18325; 3-oxoacyl-[acyl-carrier-protein] synthase II: DSM2777_11540, DSM2777_14735.
14) 3-Oxodecanoyl-[acp] <=> (3R)-3-Hydroxydecanoyl-[acyl-carrier protein]. (3R)-3-Hydroxydecanoyl-[acyl-carrier protein] + NADP+ <=> 3-Oxodecanoyl-[acp] + NADPH (R04534, EC 1.1.1.100). Catalysed by 3-oxoacyl-[acyl-carrier protein] reductase: DSM2777_10675, DSM2777_11555, fabG.
15) (3R)-3-Hydroxydecanoyl-[acyl-carrier protein] <=> trans-Dec-2-enoyl-[acp]. (3R)-3-Hydroxydecanoyl-[acyl-carrier protein] <=> trans-Dec-2-enoyl-[acp] + H2O (R04535, EC 4.2.1.59). Catalysed by 3-hydroxyacyl-[acyl-carrier protein] dehydratase / trans-2-decenoyl-[acyl-carrier protein] isomerase: DSM2777_13750; 3-hydroxyacyl-[acyl-carrier-protein] dehydratase: DSM2777_07830.
16) trans-Dec-2-enoyl-[acp] <=> Decanoyl-[acp]. Decanoyl-[acp] + NAD+ <=> trans-Dec-2-enoyl-[acp] + NADH + H+ (R04961, EC 1.3.1.9). Catalysed by enoyl-[acyl-carrier protein] reductase I: DSM2777_17215. Alternatively: Decanoyl-[acp] + NADP+ <=> trans-Dec-2-enoyl-[acp] + NADPH + H+ (R04962, EC 1.3.1.10). Catalysed by enoyl-[acyl-carrier protein] reductase I: DSM2777_17215.
17) Decanoyl-[acp] + Malonyl-[acyl-carrier protein] <=> 3-Oxododecanoyl-[acp]. Decanoyl-[acp] + Malonyl-[acyl-carrier protein] <=> 3-Oxododecanoyl-[acp] + CO2 + Acyl-carrier protein (R04963, EC 2.3.1.179, 2.3.1.41). Catalysed by 3-oxoacyl-[acyl-carrier-protein] synthase I: DSM2777_18325; 3-oxoacyl-[acyl-carrier-protein] synthase II: DSM2777_11540, DSM2777_14735.
18) 3-Oxododecanoyl-[acp] <=> (3R)-3-Hydroxydodecanoyl-[acyl-carrier protein]. (3R)-3-Hydroxydodecanoyl-[acyl-carrier protein] + NADP+ <=> 3-Oxododecanoyl-[acp] + NADPH + H+ (R04964, EC 1.1.1.100). Catalysed by 3-oxoacyl-[acyl-carrier protein] reductase: DSM2777_10675, DSM2777_11555, fabG.
19) (3R)-3-Hydroxydodecanoyl-[acyl-carrier protein] <=> trans-Dodec-2-enoyl-[acp]. (3R)-3-Hydroxydodecanoyl-[acyl-carrier protein] <=> trans-Dodec-2-enoyl-[acp] + H2O (R04965, EC 4.2.1.59). Catalysed by 3-hydroxyacyl-[acyl-carrier protein] dehydratase / trans-2-decenoyl-[acyl-carrier protein] isomerase: DSM2777_13750; 3-hydroxyacyl-[acyl-carrier-protein] dehydratase: DSM2777_07830.
20) trans-Dodec-2-enoyl-[acp] <=> Dodecanoyl-[acyl-carrier protein]. Dodecanoyl-[acyl-carrier protein] + NAD+ <=> trans-Dodec-2-enoyl-[acp] + NADH + H+ (R04724, EC 1.3.1.9). Catalysed by enoyl-[acyl-carrier protein] reductase I: DSM2777_17215. Alternatively: Dodecanoyl-[acyl-carrier protein] + NADP+ <=> trans-Dodec-2-enoyl-[acp] + NADPH + H+ (R04725, EC 1.3.1.10). Catalysed by enoyl-[acyl-carrier protein] reductase I: DSM2777_17215.
21) Dodecanoyl-[acyl-carrier protein] + Malonyl-[acyl-carrier protein] <=> 3-Oxotetradecanoyl-[acp]. Dodecanoyl-[acyl-carrier protein] + Malonyl-[acyl-carrier protein] <=> 3-Oxotetradecanoyl-[acp] + CO2 + Acyl-carrier protein (R04726, EC 2.3.1.179, 2.3.1.41). Catalysed by 3-oxoacyl-[acyl-carrier-protein] synthase I: DSM2777_18325; 3-oxoacyl-[acyl-carrier-protein] synthase II: DSM2777_11540, DSM2777_14735.
22) 3-Oxotetradecanoyl-[acp] <=> (3R)-3-Hydroxytetradecanoyl-[acyl-carrier protein]. (3R)-3-Hydroxytetradecanoyl-[acyl-carrier protein] + NADP+ <=> 3-Oxotetradecanoyl-[acp] + NADPH + H+ (R04566, EC 1.1.1.100). Catalysed by 3-oxoacyl-[acyl-carrier protein] reductase: DSM2777_10675, DSM2777_11555, fabG.
23) (3R)-3-Hydroxytetradecanoyl-[acyl-carrier protein] <=> trans-Tetradec-2-enoyl-[acp]. (3R)-3-Hydroxytetradecanoyl-[acyl-carrier protein] <=> trans-Tetradec-2-enoyl-[acp] + H2O (R04568, EC 4.2.1.59). Catalysed by 3-hydroxyacyl-[acyl-carrier protein] dehydratase / trans-2-decenoyl-[acyl-carrier protein] isomerase: DSM2777_13750; 3-hydroxyacyl-[acyl-carrier-protein] dehydratase: DSM2777_07830.
24) trans-Tetradec-2-enoyl-[acp] <=> Tetradecanoyl-[acp]. Tetradecanoyl-[acp] + NAD+ <=> trans-Tetradec-2-enoyl-[acp] + NADH + H+ (R04966, EC 1.3.1.9). Catalysed by enoyl-[acyl-carrier protein] reductase I: DSM2777_17215. Alternatively: Tetradecanoyl-[acp] + NADP+ <=> trans-Tetradec-2-enoyl-[acp] + NADPH + H+ (R04967, EC 1.3.1.10). Catalysed by enoyl-[acyl-carrier protein] reductase I: DSM2777_17215.
25) Tetradecanoyl-[acp] + Malonyl-[acyl-carrier protein] <=> 3-Oxohexadecanoyl-[acp]. Tetradecanoyl-[acp] + Malonyl-[acyl-carrier protein] <=> 3-Oxohexadecanoyl-[acp] + CO2 + Acyl-carrier protein (R04968, EC 2.3.1.179, 2.3.1.41). Catalysed by 3-oxoacyl-[acyl-carrier-protein] synthase I: DSM2777_18325; 3-oxoacyl-[acyl-carrier-protein] synthase II: DSM2777_11540, DSM2777_14735.
26) 3-Oxohexadecanoyl-[acp] <=> (3R)-3-Hydroxypalmitoyl-[acyl-carrier protein]. (3R)-3-Hydroxypalmitoyl-[acyl-carrier protein] + NADP+ <=> 3-Oxohexadecanoyl-[acp] + NADPH + H+ (R04543, EC 1.1.1.100). Catalysed by 3-oxoacyl-[acyl-carrier protein] reductase: DSM2777_10675, DSM2777_11555, fabG.
27) (3R)-3-Hydroxypalmitoyl-[acyl-carrier protein] <=> trans-Hexadec-2-enoyl-[acp]. (3R)-3-Hydroxypalmitoyl-[acyl-carrier protein] <=> trans-Hexadec-2-enoyl-[acp] + H2O (R04544, EC 4.2.1.59). Catalysed by 3-hydroxyacyl-[acyl-carrier protein] dehydratase / trans-2-decenoyl-[acyl-carrier protein] isomerase: DSM2777_13750; 3-hydroxyacyl-[acyl-carrier-protein] dehydratase: DSM2777_07830.
28) trans-Hexadec-2-enoyl-[acp] <=> Hexadecanoyl-[acp]. Hexadecanoyl-[acp] + NAD+ <=> trans-Hexadec-2-enoyl-[acp] + NADH + H+ (R04969, EC 1.3.1.9). Catalysed by enoyl-[acyl-carrier protein] reductase I: DSM2777_17215. Alternatively: Hexadecanoyl-[acp] + NADP+ <=> trans-Hexadec-2-enoyl-[acp] + NADPH + H+ (R04970, EC 1.3.1.10). Catalysed by enoyl-[acyl-carrier protein] reductase I: DSM2777_17215.

beta-Oxidation (module M00087, complete in this genome)
1) Palmitoyl-CoA <=> trans-Hexadec-2-enoyl-CoA. Palmitoyl-CoA + FAD <=> trans-Hexadec-2-enoyl-CoA + FADH2 (R01279, EC 1.3.99.-). Catalysed by acyl-CoA dehydrogenase: fadE (DSM2777_07990).
2) trans-Hexadec-2-enoyl-CoA <=> (S)-3-Hydroxyhexadecanoyl-CoA. (S)-3-Hydroxyhexadecanoyl-CoA <=> trans-Hexadec-2-enoyl-CoA + H2O (R04738, EC 4.2.1.17). Catalysed by enoyl-CoA hydratase: DSM2777_20460; 3-hydroxyacyl-CoA dehydrogenase / enoyl-CoA hydratase / 3-hydroxybutyryl-CoA epimerase: fadJ (DSM2777_18400); 3-hydroxyacyl-CoA dehydrogenase / enoyl-CoA hydratase / 3-hydroxybutyryl-CoA epimerase / enoyl-CoA isomerase: fadB (DSM2777_01870).
3) (S)-3-Hydroxyhexadecanoyl-CoA <=> 3-Oxopalmitoyl-CoA. (S)-3-Hydroxyhexadecanoyl-CoA + NAD+ <=> 3-Oxopalmitoyl-CoA + NADH + H+ (R04737, EC 1.1.1.35). Catalysed by 3-hydroxyacyl-CoA dehydrogenase / enoyl-CoA hydratase / 3-hydroxybutyryl-CoA epimerase: fadJ; 3-hydroxyacyl-CoA dehydrogenase / enoyl-CoA hydratase / 3-hydroxybutyryl-CoA epimerase / enoyl-CoA isomerase: fadB.
4) 3-Oxopalmitoyl-CoA <=> Tetradecanoyl-CoA + Acetyl-CoA. Tetradecanoyl-CoA + Acetyl-CoA <=> CoA + 3-Oxopalmitoyl-CoA (R03991, EC 2.3.1.16). Catalysed by acetyl-CoA acyltransferase: fadA (DSM2777_01875), DSM2777_18405.
5) Tetradecanoyl-CoA <=> trans-Tetradec-2-enoyl-CoA. Tetradecanoyl-CoA + FAD <=> trans-Tetradec-2-enoyl-CoA + FADH2 (R03990, EC 1.3.99.-). Catalysed by acyl-CoA dehydrogenase: fadE.
6) trans-Tetradec-2-enoyl-CoA <=> (S)-3-Hydroxytetradecanoyl-CoA. (S)-3-Hydroxytetradecanoyl-CoA <=> trans-Tetradec-2-enoyl-CoA + H2O (R04740, EC 4.2.1.17). Catalysed by enoyl-CoA hydratase: DSM2777_20460; 3-hydroxyacyl-CoA dehydrogenase / enoyl-CoA hydratase / 3-hydroxybutyryl-CoA epimerase: fadJ; 3-hydroxyacyl-CoA dehydrogenase / enoyl-CoA hydratase / 3-hydroxybutyryl-CoA epimerase / enoyl-CoA isomerase: fadB.
7) (S)-3-Hydroxytetradecanoyl-CoA <=> 3-Oxotetradecanoyl-CoA. (S)-3-Hydroxytetradecanoyl-CoA + NAD+ <=> 3-Oxotetradecanoyl-CoA + NADH (R04739, EC 1.1.1.35). Catalysed by 3-hydroxyacyl-CoA dehydrogenase / enoyl-CoA hydratase / 3-hydroxybutyryl-CoA epimerase: fadJ; 3-hydroxyacyl-CoA dehydrogenase / enoyl-CoA hydratase / 3-hydroxybutyryl-CoA epimerase / enoyl-CoA isomerase: fadB.
8) 3-Oxotetradecanoyl-CoA <=> Lauroyl-CoA + Acetyl-CoA. Lauroyl-CoA + Acetyl-CoA <=> CoA + 3-Oxotetradecanoyl-CoA (R03858, EC 2.3.1.16). Catalysed by acetyl-CoA acyltransferase: fadA, DSM2777_18405.
9) Lauroyl-CoA <=> 2-trans-Dodecenoyl-CoA. Lauroyl-CoA + FAD <=> 2-trans-Dodecenoyl-CoA + FADH2 (R03857, EC 1.3.99.-). Catalysed by acyl-CoA dehydrogenase: fadE.
10) 2-trans-Dodecenoyl-CoA <=> (S)-3-Hydroxydodecanoyl-CoA. (S)-3-Hydroxydodecanoyl-CoA <=> 2-trans-Dodecenoyl-CoA + H2O (R04170, EC 4.2.1.17). Catalysed by enoyl-CoA hydratase: DSM2777_20460; 3-hydroxyacyl-CoA dehydrogenase / enoyl-CoA hydratase / 3-hydroxybutyryl-CoA epimerase: fadJ; 3-hydroxyacyl-CoA dehydrogenase / enoyl-CoA hydratase / 3-hydroxybutyryl-CoA epimerase / enoyl-CoA isomerase: fadB.
11) (S)-3-Hydroxydodecanoyl-CoA <=> 3-Oxododecanoyl-CoA. (S)-3-Hydroxydodecanoyl-CoA + NAD+ <=> 3-Oxododecanoyl-CoA + NADH + H+ (R04741, EC 1.1.1.35). Catalysed by 3-hydroxyacyl-CoA dehydrogenase / enoyl-CoA hydratase / 3-hydroxybutyryl-CoA epimerase: fadJ; 3-hydroxyacyl-CoA dehydrogenase / enoyl-CoA hydratase / 3-hydroxybutyryl-CoA epimerase / enoyl-CoA isomerase: fadB.
12) 3-Oxododecanoyl-CoA <=> Decanoyl-CoA + Acetyl-CoA. Decanoyl-CoA + Acetyl-CoA <=> CoA + 3-Oxododecanoyl-CoA (R04742, EC 2.3.1.16). Catalysed by acetyl-CoA acyltransferase: fadA, DSM2777_18405.
13) Decanoyl-CoA <=> trans-Dec-2-enoyl-CoA. Decanoyl-CoA + FAD <=> trans-Dec-2-enoyl-CoA + FADH2 (R04754, EC 1.3.99.-). Catalysed by acyl-CoA dehydrogenase: fadE.
14) trans-Dec-2-enoyl-CoA <=> (S)-Hydroxydecanoyl-CoA. (S)-Hydroxydecanoyl-CoA <=> trans-Dec-2-enoyl-CoA + H2O (R04744, EC 4.2.1.17). Catalysed by enoyl-CoA hydratase: DSM2777_20460; 3-hydroxyacyl-CoA dehydrogenase / enoyl-CoA hydratase / 3-hydroxybutyryl-CoA epimerase: fadJ; 3-hydroxyacyl-CoA dehydrogenase / enoyl-CoA hydratase / 3-hydroxybutyryl-CoA epimerase / enoyl-CoA isomerase: fadB.
15) (S)-Hydroxydecanoyl-CoA <=> 3-Oxodecanoyl-CoA. Reaction R04743. No gene is listed for this step.
16) 3-Oxodecanoyl-CoA <=> Octanoyl-CoA + Acetyl-CoA. Octanoyl-CoA + Acetyl-CoA <=> CoA + 3-Oxodecanoyl-CoA (R03778, EC 2.3.1.16). Catalysed by acetyl-CoA acyltransferase: fadA, DSM2777_18405.
17) Octanoyl-CoA <=> trans-Oct-2-enoyl-CoA. Octanoyl-CoA + FAD <=> trans-Oct-2-enoyl-CoA + FADH2 (R03777, EC 1.3.99.-). Catalysed by acyl-CoA dehydrogenase: fadE.
18) trans-Oct-2-enoyl-CoA <=> (S)-3-Hydroxyoctanoyl-CoA. (S)-3-Hydroxyoctanoyl-CoA <=> trans-Oct-2-enoyl-CoA + H2O (R04746, EC 4.2.1.17). Catalysed by enoyl-CoA hydratase: DSM2777_20460; 3-hydroxyacyl-CoA dehydrogenase / enoyl-CoA hydratase / 3-hydroxybutyryl-CoA epimerase: fadJ; 3-hydroxyacyl-CoA dehydrogenase / enoyl-CoA hydratase / 3-hydroxybutyryl-CoA epimerase / enoyl-CoA isomerase: fadB.
19) (S)-3-Hydroxyoctanoyl-CoA <=> 3-Oxooctanoyl-CoA. (S)-3-Hydroxyoctanoyl-CoA + NAD+ <=> 3-Oxooctanoyl-CoA + NADH + H+ (R04745, EC 1.1.1.35). Catalysed by 3-hydroxyacyl-CoA dehydrogenase / enoyl-CoA hydratase / 3-hydroxybutyryl-CoA epimerase: fadJ; 3-hydroxyacyl-CoA dehydrogenase / enoyl-CoA hydratase / 3-hydroxybutyryl-CoA epimerase / enoyl-CoA isomerase: fadB.
20) 3-Oxooctanoyl-CoA <=> Hexanoyl-CoA + Acetyl-CoA. Hexanoyl-CoA + Acetyl-CoA <=> CoA + 3-Oxooctanoyl-CoA (R04747, EC 2.3.1.16). Catalysed by acetyl-CoA acyltransferase: fadA, DSM2777_18405.
21) Hexanoyl-CoA <=> trans-Hex-2-enoyl-CoA. Hexanoyl-CoA + FAD <=> trans-Hex-2-enoyl-CoA + FADH2 (R04751, EC 1.3.99.-). Catalysed by acyl-CoA dehydrogenase: fadE.
22) trans-Hex-2-enoyl-CoA <=> (S)-Hydroxyhexanoyl-CoA. (S)-Hydroxyhexanoyl-CoA <=> trans-Hex-2-enoyl-CoA + H2O (R04749, EC 4.2.1.17). Catalysed by enoyl-CoA hydratase: DSM2777_20460; 3-hydroxyacyl-CoA dehydrogenase / enoyl-CoA hydratase / 3-hydroxybutyryl-CoA epimerase: fadJ; 3-hydroxyacyl-CoA dehydrogenase / enoyl-CoA hydratase / 3-hydroxybutyryl-CoA epimerase / enoyl-CoA isomerase: fadB.
23) (S)-Hydroxyhexanoyl-CoA <=> 3-Oxohexanoyl-CoA. (S)-Hydroxyhexanoyl-CoA + NAD+ <=> 3-Oxohexanoyl-CoA + NADH + H+ (R04748, EC 1.1.1.35). Catalysed by 3-hydroxyacyl-CoA dehydrogenase / enoyl-CoA hydratase / 3-hydroxybutyryl-CoA epimerase: fadJ; 3-hydroxyacyl-CoA dehydrogenase / enoyl-CoA hydratase / 3-hydroxybutyryl-CoA epimerase / enoyl-CoA isomerase: fadB.
24) 3-Oxohexanoyl-CoA <=> Butanoyl-CoA + Acetyl-CoA. Acetyl-CoA + Butanoyl-CoA <=> CoA + 3-Oxohexanoyl-CoA (R01177, EC 2.3.1.16). Catalysed by acetyl-CoA acyltransferase: fadA, DSM2777_18405.
25) Butanoyl-CoA <=> Crotonoyl-CoA. Butanoyl-CoA + FAD <=> FADH2 + Crotonoyl-CoA (R01175, EC 1.3.99.-). Catalysed by acyl-CoA dehydrogenase: fadE.
26) Crotonoyl-CoA <=> (S)-3-Hydroxybutanoyl-CoA. (S)-3-Hydroxybutanoyl-CoA <=> Crotonoyl-CoA + H2O (R03026, EC 4.2.1.17). Catalysed by enoyl-CoA hydratase: DSM2777_20460; 3-hydroxyacyl-CoA dehydrogenase / enoyl-CoA hydratase / 3-hydroxybutyryl-CoA epimerase: fadJ; 3-hydroxyacyl-CoA dehydrogenase / enoyl-CoA hydratase / 3-hydroxybutyryl-CoA epimerase / enoyl-CoA isomerase: fadB.
27) (S)-3-Hydroxybutanoyl-CoA <=> Acetoacetyl-CoA. (S)-3-Hydroxybutanoyl-CoA + NAD+ <=> Acetoacetyl-CoA + NADH + H+ (R01975, EC 1.1.1.35). Catalysed by 3-hydroxyacyl-CoA dehydrogenase / enoyl-CoA hydratase / 3-hydroxybutyryl-CoA epimerase: fadJ; 3-hydroxyacyl-CoA dehydrogenase / enoyl-CoA hydratase / 3-hydroxybutyryl-CoA epimerase / enoyl-CoA isomerase: fadB.
28) Acetoacetyl-CoA <=> Acetyl-CoA. 2 Acetyl-CoA <=> CoA + Acetoacetyl-CoA (R00238, EC 2.3.1.16). Catalysed by acetyl-CoA acyltransferase: fadA, DSM2777_18405.

Tetrahydrofolate biosynthesis, GTP => THF (module M00126, complete in this genome)
1) GTP <=> Formamidopyrimidine nucleoside triphosphate. GTP + H2O <=> Formamidopyrimidine nucleoside triphosphate (R00428, EC 3.5.4.16). Catalysed by GTP cyclohydrolase IA: folE (DSM2777_12745); GTP cyclohydrolase IB: DSM2777_00440.
2) Formamidopyrimidine nucleoside triphosphate <=> 2,5-Diaminopyrimidine nucleoside triphosphate. Formamidopyrimidine nucleoside triphosphate + H2O <=> 2,5-Diaminopyrimidine nucleoside triphosphate + Formate (R05046, EC 3.5.4.16). Catalysed by GTP cyclohydrolase IA: folE; GTP cyclohydrolase IB: DSM2777_00440.
3) 2,5-Diaminopyrimidine nucleoside triphosphate <=> 2,5-Diamino-6-(5'-triphosphoryl-3',4'-trihydroxy-2'-oxopentyl)-amino-4-oxopyrimidine (R05048, EC 3.5.4.16). Catalysed by GTP cyclohydrolase IA: folE; GTP cyclohydrolase IB: DSM2777_00440.
4) 2,5-Diamino-6-(5'-triphosphoryl-3',4'-trihydroxy-2'-oxopentyl)-amino-4-oxopyrimidine <=> 7,8-Dihydroneopterin 3'-triphosphate. 7,8-Dihydroneopterin 3'-triphosphate + H2O <=> 2,5-Diamino-6-(5'-triphosphoryl-3',4'-trihydroxy-2'-oxopentyl)-amino-4-oxopyrimidine (R04639, EC 3.5.4.16). Catalysed by GTP cyclohydrolase IA: folE; GTP cyclohydrolase IB: DSM2777_00440.
5) 7,8-Dihydroneopterin 3'-triphosphate <=> Dihydroneopterin phosphate. 7,8-Dihydroneopterin 3'-triphosphate + H2O <=> Dihydroneopterin phosphate + Diphosphate (R04638, EC 3.6.1.67). Catalysed by dihydroneopterin triphosphate diphosphatase: nudB (DSM2777_09805).
6) Dihydroneopterin phosphate <=> 7,8-Dihydroneopterin. Reaction R04621. No gene is listed for this step.
Alternative to steps 5-6: 7,8-Dihydroneopterin 3'-triphosphate <=> 7,8-Dihydroneopterin. 7,8-Dihydroneopterin 3'-triphosphate + 3 H2O <=> 7,8-Dihydroneopterin + 3 Orthophosphate (R04620, EC 3.1.3.1). Catalysed by alkaline phosphatase: DSM2777_21540.
7) 7,8-Dihydroneopterin <=> 6-(Hydroxymethyl)-7,8-dihydropterin. 7,8-Dihydroneopterin <=> Glycolaldehyde + 6-(Hydroxymethyl)-7,8-dihydropterin (R03504, EC 4.1.2.25). Catalysed by 7,8-dihydroneopterin aldolase/epimerase/oxygenase: folB (DSM2777_22255).
8) 6-(Hydroxymethyl)-7,8-dihydropterin <=> 6-Hydroxymethyl-7,8-dihydropterin diphosphate. ATP + 6-(Hydroxymethyl)-7,8-dihydropterin <=> AMP + 6-Hydroxymethyl-7,8-dihydropterin diphosphate (R03503, EC 2.7.6.3). Catalysed by 2-amino-4-hydroxy-6-hydroxymethyldihydropteridine diphosphokinase: DSM2777_07505.
9) From the product of step 7: 6-(Hydroxymethyl)-7,8-dihydropterin <=> Dihydropteroate. 6-(Hydroxymethyl)-7,8-dihydropterin + 4-Aminobenzoate <=> Dihydropteroate + H2O (R03066, EC 2.5.1.15). Catalysed by dihydropteroate synthase: folP (DSM2777_22880).
10) From the product of step 8: 6-Hydroxymethyl-7,8-dihydropterin diphosphate <=> Dihydropteroate. 6-Hydroxymethyl-7,8-dihydropterin diphosphate + 4-Aminobenzoate <=> Diphosphate + Dihydropteroate (R03067, EC 2.5.1.15). Catalysed by dihydropteroate synthase: folP.
11) Dihydropteroate <=> Dihydrofolate. ATP + Dihydropteroate + L-Glutamate <=> ADP + Orthophosphate + Dihydrofolate (R02237, EC 6.3.2.12, 6.3.2.17). Catalysed by dihydrofolate synthase / folylpolyglutamate synthase: DSM2777_18250.
12) Dihydrofolate <=> Tetrahydrofolate. Tetrahydrofolate + NAD+ <=> Dihydrofolate + NADH + H+ (R00936, EC 1.5.1.3). Catalysed by dihydrofolate reductase: folA (DSM2777_07010); dihydromonapterin reductase / dihydrofolate reductase: DSM2777_16530. Alternatively: Tetrahydrofolate + NADP+ <=> Dihydrofolate + NADPH + H+ (R00939, EC 1.5.1.3). Catalysed by dihydrofolate reductase: folA; dihydromonapterin reductase / dihydrofolate reductase: DSM2777_16530.

Citrate cycle (TCA cycle, Krebs cycle) (module M00009, complete in this genome)
1) Acetyl-CoA + Oxaloacetate <=> Citrate. Citrate + CoA <=> Acetyl-CoA + H2O + Oxaloacetate (R00351, EC 2.3.3.1). Catalysed by citrate synthase: gltA (DSM2777_12115).
2) Citrate <=> Isocitrate. Citrate <=> cis-Aconitate + H2O (R01325, EC 4.2.1.3). Catalysed by aconitate hydratase 2 / 2-methylisocitrate dehydratase: DSM2777_07375; aconitate hydratase A / 2-methylisocitrate dehydratase: DSM2777_15490. Then: Isocitrate <=> cis-Aconitate + H2O (R01900, EC 4.2.1.3). Catalysed by aconitate hydratase 2 / 2-methylisocitrate dehydratase: DSM2777_07375; aconitate hydratase A / 2-methylisocitrate dehydratase: DSM2777_15490. Alternatively: Citrate <=> Isocitrate (R01324, EC 4.2.1.3). Catalysed by aconitate hydratase 2 / 2-methylisocitrate dehydratase: DSM2777_07375; aconitate hydratase A / 2-methylisocitrate dehydratase: DSM2777_15490.
3) Isocitrate <=> 2-Oxoglutarate. Isocitrate + NADP+ <=> Oxalosuccinate + NADPH + H+ (R01899, EC 1.1.1.42). Catalysed by isocitrate dehydrogenase: DSM2777_15185. Then: Oxalosuccinate <=> 2-Oxoglutarate + CO2 (R00268, EC 1.1.1.42). Catalysed by isocitrate dehydrogenase: DSM2777_15185. Alternatively: Isocitrate + NADP+ <=> 2-Oxoglutarate + CO2 + NADPH + H+ (R00267, EC 1.1.1.42). Catalysed by isocitrate dehydrogenase: DSM2777_15185.
4) 2-Oxoglutarate + Enzyme N6-(lipoyl)lysine => [Dihydrolipoyllysine-residue succinyltransferase] S-succinyldihydrolipoyllysine. 2-Oxoglutarate + Thiamin diphosphate <=> 3-Carboxy-1-hydroxypropyl-ThPP + CO2 (R00621, EC 1.2.4.2). Catalysed by 2-oxoglutarate dehydrogenase E1 component: DSM2777_12140. Then: 3-Carboxy-1-hydroxypropyl-ThPP + Enzyme N6-(lipoyl)lysine <=> [Dihydrolipoyllysine-residue succinyltransferase] S-succinyldihydrolipoyllysine + Thiamin diphosphate (R03316, EC 1.2.4.2). Catalysed by 2-oxoglutarate dehydrogenase E1 component: DSM2777_12140. Alternatively: 2-Oxoglutarate + Enzyme N6-(lipoyl)lysine <=> [Dihydrolipoyllysine-residue succinyltransferase] S-succinyldihydrolipoyllysine + CO2 (R01700, EC 1.2.4.2). Catalysed by 2-oxoglutarate dehydrogenase E1 component: DSM2777_12140.
5) [Dihydrolipoyllysine-residue succinyltransferase] S-succinyldihydrolipoyllysine => Succinyl-CoA + Enzyme N6-(dihydrolipoyl)lysine. Succinyl-CoA + Enzyme N6-(dihydrolipoyl)lysine <=> CoA + [Dihydrolipoyllysine-residue succinyltransferase] S-succinyldihydrolipoyllysine (R02570, EC 2.3.1.61). Catalysed by 2-oxoglutarate dehydrogenase E2 component (dihydrolipoamide succinyltransferase): DSM2777_12145.
6) Enzyme N6-(dihydrolipoyl)lysine <=> Enzyme N6-(lipoyl)lysine. Enzyme N6-(dihydrolipoyl)lysine + NAD+ <=> Enzyme N6-(lipoyl)lysine + NADH + H+ (R07618, EC 1.8.1.4). Catalysed by dihydrolipoyl dehydrogenase: DSM2777_03455, DSM2777_07365.
7) Succinyl-CoA <=> Succinate. ATP + Succinate + CoA <=> ADP + Orthophosphate + Succinyl-CoA (R00405, EC 6.2.1.5). Catalysed by succinyl-CoA synthetase alpha subunit: DSM2777_12155; succinyl-CoA synthetase beta subunit: sucC (DSM2777_12150).
8) Succinate <=> Fumarate. Quinone + Succinate <=> Hydroquinone + Fumarate (R02164, EC 1.3.5.1). Catalysed by succinate dehydrogenase flavoprotein subunit: sdhA (DSM2777_12130); succinate dehydrogenase iron-sulfur subunit: sdhB (DSM2777_12135); succinate dehydrogenase cytochrome b subunit: DSM2777_12120; succinate dehydrogenase membrane anchor subunit: sdhD (DSM2777_12125); succinate dehydrogenase flavoprotein subunit: DSM2777_23215; succinate dehydrogenase iron-sulfur subunit: DSM2777_23220; succinate dehydrogenase subunit C: DSM2777_23225; succinate dehydrogenase subunit D: DSM2777_23230.
9) Fumarate <=> (S)-Malate. (S)-Malate <=> Fumarate + H2O (R01082, EC 4.2.1.2). Catalysed by fumarate hydratase, class I: DSM2777_13955, DSM2777_14660; fumarate hydratase, class II: fumC (DSM2777_16300).
10) (S)-Malate <=> Oxaloacetate. (S)-Malate + NAD+ <=> Oxaloacetate + NADH + H+ (R00342, EC 1.1.1.37). Catalysed by malate dehydrogenase: DSM2777_22950. Alternatively: (S)-Malate + Quinone <=> Oxaloacetate + Hydroquinone (R00361, EC 1.1.5.4). Catalysed by malate dehydrogenase (quinone): DSM2777_09295.

De novo purine biosynthesis, PRPP + glutamine => IMP (module M00048, complete in this genome)
1) 5-Phospho-alpha-D-ribose 1-diphosphate + L-Glutamine <=> 5-Phosphoribosylamine. 5-Phosphoribosylamine + Diphosphate + L-Glutamate <=> L-Glutamine + 5-Phospho-alpha-D-ribose 1-diphosphate + H2O (R01072, EC 2.4.2.14). Catalysed by amidophosphoribosyltransferase: DSM2777_18235.
2) 5-Phosphoribosylamine <=> 5'-Phosphoribosylglycinamide. ATP + 5-Phosphoribosylamine + Glycine <=> ADP + Orthophosphate + 5'-Phosphoribosylglycinamide (R04144, EC 6.3.4.13). Catalysed by phosphoribosylamine---glycine ligase: DSM2777_01670.
3) 5'-Phosphoribosylglycinamide <=> 5'-Phosphoribosyl-N-formylglycinamide. 10-Formyltetrahydrofolate + 5'-Phosphoribosylglycinamide <=> Tetrahydrofolate + 5'-Phosphoribosyl-N-formylglycinamide (R04325, EC 2.1.2.2). Catalysed by phosphoribosylglycinamide formyltransferase 1: purN (DSM2777_19110). Alternatively: Formate + ATP + 5'-Phosphoribosylglycinamide <=> ADP + Orthophosphate + 5'-Phosphoribosyl-N-formylglycinamide (R06974, EC 6.3.1.21). Catalysed by phosphoribosylglycinamide formyltransferase 2: DSM2777_15825.
4) 5'-Phosphoribosyl-N-formylglycinamide <=> 2-(Formamido)-N1-(5'-phosphoribosyl)acetamidine. ATP + 5'-Phosphoribosyl-N-formylglycinamide + L-Glutamine + H2O <=> ADP + Orthophosphate + 2-(Formamido)-N1-(5'-phosphoribosyl)acetamidine + L-Glutamate (R04463, EC 6.3.5.3). Catalysed by phosphoribosylformylglycinamidine synthase: DSM2777_07950.
5) 2-(Formamido)-N1-(5'-phosphoribosyl)acetamidine <=> Aminoimidazole ribotide. ATP + 2-(Formamido)-N1-(5'-phosphoribosyl)acetamidine <=> ADP + Orthophosphate + Aminoimidazole ribotide (R04208, EC 6.3.3.1). Catalysed by phosphoribosylformylglycinamidine cyclo-ligase: DSM2777_19105.
6) Aminoimidazole ribotide <=> 5-Carboxyamino-1-(5-phospho-D-ribosyl)imidazole. ATP + Aminoimidazole ribotide + HCO3- <=> ADP + Orthophosphate + 5-Carboxyamino-1-(5-phospho-D-ribosyl)imidazole (R07404, EC 6.3.4.18). Catalysed by 5-(carboxyamino)imidazole ribonucleotide synthase: DSM2777_20345.
